One subsystem of AGORA2 Streptococcus pneumoniae GA17301, a genome-scale metabolic model of Streptococcus pneumoniae GA17301, version 2.01: 23 reactions and 17 genes.

1. 4-amino-4-deoxychorismate synthase, EC 2.6.1.85
   chorismate + L-glutamine → 4-amino-4-deoxychorismate + L-glutamate  (cytosol)
   Genes: 760785.3.1796_21.peg or 760785.3.636_22.peg

2. 4-aminobenzoate synthase, EC 4.1.3.38
   4-amino-4-deoxychorismate → 4-Aminobenzoate + proton + Pyruvate  (cytosol)
   Genes: 760785.3.636_22.peg

3. dihydropteroate synthase, EC 2.5.1.15
   2-Amino-4-hydroxy-6-hydroxymethyl-7,8-dihydropteridine + 4-Aminobenzoate → Dihydropteroate + Water  (cytosol)
   Genes: CN45_RS04640

4. dihydrofolate synthase, EC 6.3.2.12
   ATP + Dihydropteroate + L-glutamate → ADP + 7,8-Dihydrofolate + proton + hydrogenphosphate  (cytosol)
   Genes: 760785.3.191_11_19.peg or 760785.3.284_11_19.peg

5. dihydrofolate reductase, EC 1.5.1.3
   7,8-Dihydrofolate + Nicotinamide adenine dinucleotide phosphate ⇌ Folate + Nicotinamide adenine dinucleotide phosphate - reduced  (cytosol)
   Genes: CN45_RS10655

6. Dihydrofolate Reductase, EC 1.5.1.3
   7,8-Dihydrofolate + proton + Nicotinamide adenine dinucleotide phosphate - reduced ⇌ Nicotinamide adenine dinucleotide phosphate + 5,6,7,8-Tetrahydrofolate  (cytosol)
   Genes: 760785.3.1572_12.peg

7. TetrahydrofolateL-glutamate gamma-ligase (ADP-forming), EC 6.3.2.17
   ATP + L-glutamate + 5,6,7,8-Tetrahydrofolate → ADP + proton + hydrogenphosphate + Tetrahydrofolyl-[Glu](2)  (cytosol)
   Genes: 760785.3.191_11_19.peg or 760785.3.284_11_19.peg

8. Formate-Tetrahydrofolate Ligase, EC 6.3.2.17
   ATP + Formate + 5,6,7,8-Tetrahydrofolate → 10-Formyltetrahydrofolate + ADP + hydrogenphosphate  (cytosol)
   Genes: CN45_RS08935

9. Folylpolyglutamate Synthetase (10Fthf), EC 6.3.2.17
   10-Formyltetrahydrofolate + ATP + 4 L-glutamate → 10-formyltetrahydrofolate-[Glu](5) + ADP + 3 Water + proton + hydrogenphosphate  (cytosol)
   Genes: (CN45_RS04185 or CN45_RS04645) and (CN45_RS04185 or CN45_RS04645)

10. Methenyltetrahydrofolate Cyclohydrolase, EC 3.5.4.9
   Water + 5,10-Methenyltetrahydrofolate ⇌ 10-Formyltetrahydrofolate + proton  (cytosol)
   Genes: CN45_RS08935 or (CN45_RS06985 and CN45_RS06985)

11. dihydropteroate synthase, EC 2.5.1.15
   2-Amino-4-hydroxy-6-hydroxymethyl-7,8-dihydropteridine diphosphate + 4-Aminobenzoate → Dihydropteroate + Diphosphate  (cytosol)
   Genes: 760785.3.283.peg

12. Meso-diaminopimelate D-dehydrogenase, EC 1.4.1.16
   meso-2,6-Diaminoheptanedioate + Water + Nicotinamide adenine dinucleotide phosphate ⇌ proton + L-2-Amino-6-oxopimelate + Nicotinamide adenine dinucleotide phosphate - reduced + Ammonium  (cytosol)
   Genes: 760785.3.1951.peg

13. Dihydroneopterin triphosphate pyrophosphatase, EC 3.6.1.-
   7,8-dihydroneopterin 3-triphosphate(4-) + Water → Dihydroneopterin monophosphate + proton + Diphosphate  (cytosol)

14. Dihydroneopterin monophosphate dephosphorylase, EC 3.6.1.-
   Dihydroneopterin monophosphate + Water → Dihydroneopterin + hydrogenphosphate  (cytosol)

15. dihydroneopterin aldolase, EC 4.1.2.25
   Dihydroneopterin → 2-Amino-4-hydroxy-6-hydroxymethyl-7,8-dihydropteridine + glycolaldehyde  (cytosol)
   Genes: 760785.3.286_7.peg

16. 2-amino-4-hydroxy-6-hydroxymethyldihydropteridine diphosphokinase, EC 2.7.6.3
   2-Amino-4-hydroxy-6-hydroxymethyl-7,8-dihydropteridine + ATP → 2-Amino-4-hydroxy-6-hydroxymethyl-7,8-dihydropteridine diphosphate + AMP + proton  (cytosol)
   Genes: 760785.3.286_7.peg

17. 5-Formethyltetrahydrofolate Cyclo-Ligase, EC 6.3.3.2
   5-formyltetrahydrofolate(2-) + ATP → ADP + 5,10-Methenyltetrahydrofolate + hydrogenphosphate  (cytosol)
   Genes: CN45_RS13325

18. Methylenetetrahydrofolate Dehydrogenase (NADP), EC 1.5.1.5
   5,10-Methylenetetrahydrofolate + Nicotinamide adenine dinucleotide phosphate ⇌ 5,10-Methenyltetrahydrofolate + Nicotinamide adenine dinucleotide phosphate - reduced  (cytosol)
   Genes: CN45_RS06985 and CN45_RS06985

19. methylenetetrahydrofolate reductase NADPH2, EC 1.5.1.20
   5-Methyltetrahydrofolate + Nicotinamide adenine dinucleotide phosphate ⇌ 2 proton + 5,10-Methylenetetrahydrofolate + Nicotinamide adenine dinucleotide phosphate - reduced  (cytosol)
   Genes: CN45_RS05935

20. GTP 7, 8-8, 9-Dihydrolase, EC 3.5.4.16
   GTP + Water → Formamidopyrimidine nucleoside triphosphate  (cytosol)
   Genes: CN45_RS04650

21. Formamidopyrimidine Nucleoside Triphosphate 7, 8-8, 9-Dihydrolase, EC 3.5.4.16
   Formamidopyrimidine nucleoside triphosphate + Water → 2,5-Diaminopyrimidine nucleoside triphosphate + Formate + proton  (cytosol)
   Genes: CN45_RS04650

22. GTP 7, 8-8, 9-Dihydrolase, EC 3.5.4.16
   2,5-Diaminopyrimidine nucleoside triphosphate → 2,5-Diamino-6-(5-triphosphoryl-3,4-trihydroxy-2-oxopentyl)- amino-4-oxopyrimidine  (cytosol)
   Genes: CN45_RS04650

23. 2-Amino-4-Hydroxy-6- (Erythro-1, 2, 3-Trihydroxypropyl) Dihydropteridine Triphosphate 7, 8-8, 9-Dihydrolase, EC 3.5.4.16
   7,8-dihydroneopterin 3-triphosphate(4-) + Water → 2,5-Diamino-6-(5-triphosphoryl-3,4-trihydroxy-2-oxopentyl)- amino-4-oxopyrimidine  (cytosol)
   Genes: CN45_RS04650

Subsystem: Folate metabolism